Anaplerotic Reactions in Escherichia coli str. K-12 substr. MG1655
Subsystem of eco_cell (igem2016-uoft-drylab/gol_FBA), a genome-scale metabolic model of Escherichia coli str. K-12 substr. MG1655. It holds 8 reactions and 10 genes.

1. Isocitrate lyase, EC 4.1.3.1
   Isocitrate → Succinate + Glyoxylate  (cytoplasm)
   Genes: aceA [b4015]

2. malate synthase, EC 4.1.3.2
   Glyoxylate + H2O + Acetyl-CoA → H+ + L-Malate + Coenzyme A  (cytoplasm)
   Genes: aceB [b4014] or glcB [b2976]

3. malic enzyme (NAD), EC 1.1.1.38
   Nicotinamide adenine dinucleotide + L-Malate → Nicotinamide adenine dinucleotide - reduced + Pyruvate + CO2  (cytoplasm)
   Genes: maeA [b1479]

4. malic enzyme (NADP), EC 1.1.1.40
   Nicotinamide adenine dinucleotide phosphate + L-Malate → Pyruvate + Nicotinamide adenine dinucleotide phosphate - reduced + CO2  (cytoplasm)
   Genes: maeB [b2463]

5. inorganic diphosphatase, EC 3.6.1.1
   Diphosphate + H2O → H+ + 2 Phosphate  (cytoplasm)
   Genes: umpG [b2744] or ppa [b4226] or ppx [b2502]

6. inorganic triphosphatase, EC 3.6.1.1
   Inorganic triphosphate + H2O → Diphosphate + H+ + Phosphate  (cytoplasm)
   Genes: ppx [b2502] or umpG [b2744]

7. phosphoenolpyruvate carboxylase, EC 4.1.1.31
   Phosphoenolpyruvate + CO2 + H2O → H+ + Oxaloacetate + Phosphate  (cytoplasm)
   Genes: ppc [b3956]

8. phosphoenolpyruvate carboxykinase, EC 4.1.1.49
   Oxaloacetate + ATP → CO2 + ADP + Phosphoenolpyruvate  (cytoplasm)
   Genes: pck [b3403]

Genes: aceA, aceB, glcB, maeA, maeB, umpG, ppa, ppx, ppc, pck